Organism: Mus musculus
Category: Metabolic
Propagated by homology from PW039934

Description
A triglyceride (TG, triacylglycerol, TAG, or triacylglyceride) is an ester derived from glycerol and three fatty acids. Triglycerides are the main constituents of body fat in humans and other animals, as well as vegetable fat. They are also present in the blood to enable the bidirectional transference of adipose fat and blood glucose from the liver, and are a major component of human skin oils. (Wikipedia) De novo biosynthesis of triglycerides is also known as the phosphatidic acid pathway, and it is mainly associated with the liver and adipose tissue. All membrane-localized enzymes are coloured dark green in the image. First, dihydroxyacetone phosphate (or glycerone phosphate) from glycolysis is used by the cytosolic enzyme glycerol-3-phosphate dehydrogenase [NAD(+)] to synthesize sn-glycerol 3-phosphate. Second, the mitochondrial outer membrane enzyme glycerol-3-phosphate acyltransferase esterifies an acyl-group to the sn-1 position of sn-glycerol 3-phosphate to form 1-acyl-sn-glycerol 3-phosphate (lysophosphatidic acid or LPA). The next three steps are localized to the endoplasmic reticulum membrane. The enzyme 1-acyl-sn-glycerol-3-phosphate acyltransferase converts LPA into phosphatidic acid (1,2-diacyl-sn-glycerol 3-phosphate) by esterifying an acyl-group to the sn-2 position of the glycerol backbone. Next, magnesium-dependent phosphatidate phosphatase catalyzes the conversion of phosphatidic acid into diacylglycerol. Last, the enzyme diacylglycerol O-acyltransferase synthesizes triacylglycerol from diacylglycerol and a fatty acyl-CoA.

Reactions among these elements
1. Dihydroxyacetone phosphate + NADH => Glycerol 3-phosphate + NAD; catalysed by Glycerol-3-phosphate dehydrogenase [NAD(+)], cytoplasmic (Gpd1)
2. Anteisopentacosanoyl-CoA + Glycerol 3-phosphate => Coenzyme A + LysoPA(a-25:0/0:0); catalysed by Glycerol-3-phosphate acyltransferase (Gpam)
3. LysoPA(a-25:0/0:0) + Heneicosanoyl-CoA => Coenzyme A + PA(a-25:0/21:0); catalysed by 1-Acyl-sn-glycerol-3-phosphate acyltransferase
4. PA(a-25:0/21:0) + Water => DG(a-25:0/21:0/0:0) + Phosphate; catalysed by Phosphatidate phosphatase

Proteins
Glycerol-3-phosphate dehydrogenase [NAD(+)], cytoplasmic (Gpd1, P13707)

Metabolites
Anteisopentacosanoyl-CoA; Coenzyme A; DG(a-25:0/21:0/0:0); Dihydroxyacetone phosphate; Glycerol 3-phosphate; Heneicosanoyl-CoA; Hydrogen Ion; LysoPA(a-25:0/0:0); NAD; NADH; PA(a-25:0/21:0); Phosphate; TG(a-25:0/21:0/16:0); Water

Pathway: De Novo Triacylglycerol Biosynthesis TG(a-25:0/21:0/16:0) (PW148554)